Vitamin A metabolism in Campylobacter jejuni subsp jejuni 1997 1
Subsystem of AGORA2 Campylobacter jejuni subsp jejuni 1997 1, a genome-scale metabolic model of Campylobacter jejuni subsp jejuni 1997 1, version 2.01. It holds 4 reactions and 5 genes.

- NAD+ + All-trans-Retinol ⇌ H+ + NADH + All-trans-Retinal in the cytosol. Retinol Dehydrogenase (All-Trans) (EC 1.1.1.1, 1.1.1.105), encoded by CJE16_RS07280 or WP_002900340.1.
- All-trans-Retinol ⇌ 11-cis-retinol in the cytosol. Retinol Isomerase (11-Cis) (EC 5.2.1.7), encoded by WP_002855528.1.
- Palmitoyl-CoA (n-C16:0CoA) + 11-cis-retinol ⇌ 11-Cis-Retinyl-Palmitate + CoA in the cytosol. Long-Chain-Alcohol O-Fatty-Acyltransferase (EC 2.3.1.75, 2.3.1.76, 2.3.1.135), encoded by WP_002899989.1 or CJE16_RS00935.
- Acyl coenzyme A + All-trans-Retinol ⇌ Retinyl Ester + CoA + H+ in the cytosol. Acyl-CoA:retinol O-acyltransferase, encoded by CJE16_RS00935 or WP_002899989.1.

Genes: WP_002899989.1, CJE16_RS00935, CJE16_RS07280, WP_002900340.1, WP_002855528.1